# Sulfoquinovose metabolism - Leclercia sp. LSNIH1
KEGG pathway lei00566
Organism: Leclercia sp. LSNIH1 (Prokaryotes > Bacteria > Enterobacteria > Leclercia)
Derived from the reference map by orthology, which does not show that the pathway is active here.

[Sulfoquinovose degradation, sulfoglycolytic Embden-Meyerhof pathway, beta-sulfoquinovose => (S)-DHPS (module M01049, complete in this genome)]
1. 6-Sulfo-beta-D-quinovose <=> 6-Deoxy-6-sulfo-D-fructose (R10765, EC 5.3.1.31). Catalysed by sulfoquinovose isomerase: C2U54_04495.
2. 6-Deoxy-6-sulfo-D-fructose => 6-Deoxy-6-sulfo-D-fructose 1-phosphate. ATP + 6-Deoxy-6-sulfo-D-fructose <=> ADP + 6-Deoxy-6-sulfo-D-fructose 1-phosphate (R10970, EC 2.7.1.184). Catalysed by sulfofructose kinase: C2U54_04480.
3. 6-Deoxy-6-sulfo-D-fructose 1-phosphate => (2S)-3-Sulfolactaldehyde. 6-Deoxy-6-sulfo-D-fructose 1-phosphate <=> Glycerone phosphate + (2S)-3-Sulfolactaldehyde (R10760, EC 4.1.2.57). Catalysed by sulfofructosephosphate aldolase: C2U54_04490.
4. (2S)-3-Sulfolactaldehyde => (2S)-2,3-Dihydroxypropane-1-sulfonate. (2S)-2,3-Dihydroxypropane-1-sulfonate + NAD+ <=> (2S)-3-Sulfolactaldehyde + NADH + H+ (R10719, EC 1.1.1.373). Catalysed by 4-hydroxybutyrate dehydrogenase / sulfolactaldehyde 3-reductase: C2U54_04485.

[Further reactions]
(2R)-3-Sulfolactate <=> 3-Sulfopyruvate. (2R)-3-Sulfolactate + NAD+ <=> 3-Sulfopyruvate + NADH + H+ (R07136, EC 1.1.1.37). Catalysed by malate dehydrogenase: C2U54_02245.

[Other genes on the map]
C2U54_04500: alpha-glucosidase [K15922; EC 3.2.1.199]

[Modules complete in this genome]
Sulfoquinovose degradation, sulfoglycolytic Embden-Meyerhof pathway, beta-sulfoquinovose => (S)-DHPS (M01049)
